JX_bin_39_pep (JianfengLiu1/Biohydrogen_GEMs_iMeta): Transport, Inner Membrane
Organism: an organism or community that the file does not name
49 reactions and 12 genes.
The model file names no subsystems; reactions are grouped by the subsystem or pathway that their identifiers have in BiGG, VMH, KEGG or MetaCyc, so a group may be only a fragment of its pathway.

1. 2-Acyl-sn-glycero-3-phosphatidate (n-C12:0) transporter via facilitated diffusion (periplasm) (2AGPA120tipp)
   2-dodecanoyl-sn-glycerol 3-phosphate [periplasm] -> 2-dodecanoyl-sn-glycerol 3-phosphate [cytosol]

2. 2-Acyl-sn-glycero-3-phosphatidate (n-C14:1) transporter via facilitated diffusion (periplasm) (2AGPA141tipp)
   2-tetradec-7-enoyl-sn-glycerol 3-phosphate [periplasm] -> 2-tetradec-7-enoyl-sn-glycerol 3-phosphate [cytosol]

3. 2-Acyl-sn-glycero-3-phosphatidate (n-C16:1) transporter via facilitated diffusion (periplasm) (2AGPA161tipp)
   2-hexadec-9-enoyl-sn-glycerol 3-phosphate [periplasm] -> 2-hexadec-9-enoyl-sn-glycerol 3-phosphate [cytosol]

4. 2-Acyl-sn-glycero-3-phosphoethanolamine (n-C14:0) transporter via facilitated diffusion (periplasm) (2AGPE140tipp)
   2-Acyl-sn-glycero-3-phosphoethanolamine (n-C14:0) [periplasm] -> 2-Acyl-sn-glycero-3-phosphoethanolamine (n-C14:0) [cytosol]

5. 2-Acyl-sn-glycero-3-phosphoglycerol (n-C16:0) transporter via facilitated diffusion (periplasm) (2AGPG160tipp)
   2-Acyl-sn-glycero-3-phosphoglycerol (n-C16:0) [periplasm] -> 2-Acyl-sn-glycero-3-phosphoglycerol (n-C16:0) [cytosol]

6. 2-Acyl-sn-glycero-3-phosphoglycerol (n-C18:0) transporter via facilitated diffusion (periplasm) (2AGPG180tipp)
   2-Acyl-sn-glycero-3-phosphoglycerol (n-C18:0) [periplasm] -> 2-Acyl-sn-glycero-3-phosphoglycerol (n-C18:0) [cytosol]

7. 2-oxobutanoate transport out via proton symport (periplasm) (2OBUTt2ipp)
   2-Oxobutanoate [periplasm] + H+ [periplasm] -> 2-Oxobutanoate [cytosol] + H+ [cytosol]

8. D-alanyl-D-alanine (DalaDala) transport via ABC system (periplasm) (ALAALAabcpp)
   D-Alanyl-D-alanine [periplasm] + ATP [cytosol] + H2O [cytosol] -> ADP [cytosol] + D-Alanyl-D-alanine [cytosol] + H+ [cytosol] + Phosphate [cytosol]

9. Bicarbonate transport via ABC system (periplasm) (BCT1_syn)
   ATP [cytosol] + H2O [cytosol] + Bicarbonate [periplasm] -> ADP [cytosol] + H+ [cytosol] + Bicarbonate [cytosol] + Phosphate [cytosol]
   Genes: JX_bin_39_GM000163

10. Lysine/Cadaverine antiporter (periplasm) (CADVtpp)
   1,5-Diaminopentane [cytosol] + H+ [periplasm] + L-Lysine [periplasm] -> 1,5-Diaminopentane [periplasm] + H+ [cytosol] + L-Lysine [cytosol]

11. Cadmium (Cd+2) transport out via proton antiport (periplasm) (CD2t4pp)
   Cadmium [cytosol] + H+ [periplasm] + Potassium [periplasm] -> Cadmium [periplasm] + H+ [cytosol] + Potassium [cytosol]
   Genes: JX_bin_39_GM000580

12. CO2 transporter via diffusion (periplasm) (CO2tpp)
   CO2 [periplasm] <-> CO2 [cytosol]
   Genes: none (spontaneous)

13. Cobalt transport out via proton antiporter (periplasm) (COBALTt4pp)
   Co2+ [cytosol] + H+ [periplasm] + Potassium [periplasm] -> Co2+ [periplasm] + H+ [cytosol] + Potassium [cytosol]
   Genes: JX_bin_39_GM000580

14. L-carnitine transport via ABC system (periplasm) (CRNabcpp)
   ATP [cytosol] + L-Carnitine [periplasm] + H2O [cytosol] -> ADP [cytosol] + L-Carnitine [cytosol] + H+ [cytosol] + Phosphate [cytosol]
   Genes: JX_bin_39_GM000041 or JX_bin_39_GM000543

15. Chromate transport via ABC system (periplasm) (CRO4abcpp)
   ATP [cytosol] + Chromate [periplasm] + H2O [cytosol] -> ADP [cytosol] + Chromate [cytosol] + H+ [cytosol] + Phosphate [cytosol]
   Genes: JX_bin_39_GM000041

16. Copper transport via ABC system (periplasm) (CUabcpp), EC 3.6.3.4
   ATP [cytosol] + Copper [periplasm] + H2O [cytosol] -> ADP [cytosol] + Copper [cytosol] + H+ [cytosol] + Phosphate [cytosol]
   Genes: JX_bin_39_GM000471

17. Cyanate transport via proton symport  periplasm (CYANt2pp)
   Hydrogen cyanide [periplasm] + H+ [periplasm] -> Hydrogen cyanide [cytosol] + H+ [cytosol]
   Genes: JX_bin_39_GM000276

18. Iron (III) transport via ABC system (GTP) (periplasm) (FE3Gabcpp)
   Iron (Fe3+) [periplasm] + GTP [cytosol] + H2O [cytosol] -> Iron (Fe3+) [cytosol] + GDP [cytosol] + H+ [cytosol] + Phosphate [cytosol]
   Genes: JX_bin_39_GM000390

19. L-glutamine transport via ABC system (periplasm) (GLNabcpp), EC 3.6.3.21
   ATP [cytosol] + L-Glutamine [periplasm] + H2O [cytosol] -> ADP [cytosol] + L-Glutamine [cytosol] + H+ [cytosol] + Phosphate [cytosol]
   Genes: JX_bin_39_GM000826 or (JX_bin_39_GM000826 and JX_bin_39_GM000827) or (JX_bin_39_GM000825 and JX_bin_39_GM000826 and JX_bin_39_GM000827)

20. Guanine transport via diffusion (periplasm) (GUAtpp)
   Guanine [periplasm] <-> Guanine [cytosol]

21. H2O transport via diffusion (periplasm) (H2Otpp)
   H2O [periplasm] <-> H2O [cytosol]
   Genes: none (spontaneous)

22. L-lysine transport via ABC system (periplasm) (LYSabcpp), EC 3.6.3.21
   ATP [cytosol] + H2O [cytosol] + L-Lysine [periplasm] -> ADP [cytosol] + H+ [cytosol] + L-Lysine [cytosol] + Phosphate [cytosol]
   Genes: JX_bin_39_GM000826

23. L-methionine transport via ABC system (periplasm) (METabcpp)
   ATP [cytosol] + H2O [cytosol] + L-Methionine [periplasm] -> ADP [cytosol] + H+ [cytosol] + L-Methionine [cytosol] + Phosphate [cytosol]
   Genes: JX_bin_39_GM000362

24. Nickel transport out via antiport (periplasm) (NI2t4pp)
   H+ [periplasm] + Potassium [periplasm] + Nickel [cytosol] -> H+ [cytosol] + Potassium [cytosol] + Nickel [periplasm]
   Genes: JX_bin_39_GM000580

25. Phosphatidate transport via ABC system (n-C12:0, periplasm) (PA120abcpp)
   ATP [cytosol] + H2O [cytosol] + 1,2-didodecanoyl-sn-glycerol 3-phosphate [cytosol] -> ADP [cytosol] + H+ [cytosol] + 1,2-didodecanoyl-sn-glycerol 3-phosphate [periplasm] + Phosphate [cytosol]

26. Phosphatidate transport via ABC system (n-C14:1, periplasm) (PA141abcpp)
   ATP [cytosol] + H2O [cytosol] + 1,2-ditetradec-7-enoyl-sn-glycerol 3-phosphate [cytosol] -> ADP [cytosol] + H+ [cytosol] + 1,2-ditetradec-7-enoyl-sn-glycerol 3-phosphate [periplasm] + Phosphate [cytosol]

27. Phosphatidate transport via ABC system (n-C16:1, periplasm) (PA161abcpp)
   ATP [cytosol] + H2O [cytosol] + 1,2-dihexadec-9-enoyl-sn-glycerol 3-phosphate [cytosol] -> ADP [cytosol] + H+ [cytosol] + 1,2-dihexadec-9-enoyl-sn-glycerol 3-phosphate [periplasm] + Phosphate [cytosol]

28. Phosphatidylethanolamine transport via ABC system (n-C14:0, periplasm) (PE140abcpp)
   ATP [cytosol] + H2O [cytosol] + Phosphatidylethanolamine (ditetradecanoyl, n-C14:0) [cytosol] -> ADP [cytosol] + H+ [cytosol] + Phosphatidylethanolamine (ditetradecanoyl, n-C14:0) [periplasm] + Phosphate [cytosol]

29. Phosphatidylglycerol transport via ABC system (n-C18:0, periplasm) (PG180abcpp)
   ATP [cytosol] + H2O [cytosol] + Phosphatidylglycerol (dioctadecanoyl, n-C18:0) [cytosol] -> ADP [cytosol] + H+ [cytosol] + Phosphatidylglycerol (dioctadecanoyl, n-C18:0) [periplasm] + Phosphate [cytosol]

30. Phosphatidylglycerophosphate transport via ABC system (n-C12:0, periplasm) (PGP120abcpp)
   ATP [cytosol] + H2O [cytosol] + Phosphatidylglycerophosphate (didodecanoyl, n-C12:0) [cytosol] -> ADP [cytosol] + H+ [cytosol] + Phosphatidylglycerophosphate (didodecanoyl, n-C12:0) [periplasm] + Phosphate [cytosol]

31. Phosphatidylglycerophosphate transport via ABC system (n-C16:0, periplasm) (PGP160abcpp)
   ATP [cytosol] + H2O [cytosol] + Phosphatidylglycerophosphate (dihexadecanoyl, n-C16:0) [cytosol] -> ADP [cytosol] + H+ [cytosol] + Phosphatidylglycerophosphate (dihexadecanoyl, n-C16:0) [periplasm] + Phosphate [cytosol]

32. Phosphatidylglycerophosphate transport via ABC system (n-C16:1, periplasm) (PGP161abcpp)
   ATP [cytosol] + H2O [cytosol] + Phosphatidylglycerophosphate (dihexadec-9-enoyl, n-C16:1) [cytosol] -> ADP [cytosol] + H+ [cytosol] + Phosphatidylglycerophosphate (dihexadec-9-enoyl, n-C16:1) [periplasm] + Phosphate [cytosol]

33. Pantothenate sodium symporter (periplasm) (PNTOt4pp)
   Sodium [periplasm] + (R)-Pantothenate [periplasm] -> Sodium [cytosol] + (R)-Pantothenate [cytosol]

34. Inorganic diphosphatase (one proton translocation) (periplasm) (PPA_1pp), EC 3.6.1.1
   H2O [cytosol] + Diphosphate [cytosol] -> H+ [periplasm] + 2 Phosphate [cytosol]
   Genes: JX_bin_39_GM001005

35. L-proline transport via ABC system (periplasm) (PROabcpp)
   ATP [cytosol] + H2O [cytosol] + L-Proline [periplasm] -> ADP [cytosol] + H+ [cytosol] + Phosphate [cytosol] + L-Proline [cytosol]
   Genes: JX_bin_39_GM000041 or JX_bin_39_GM000543

36. Putrescine transport via ABC system (periplasm) (PTRCabcpp), EC 3.6.3.31
   ATP [cytosol] + H2O [cytosol] + Putrescine [periplasm] -> ADP [cytosol] + H+ [cytosol] + Phosphate [cytosol] + Putrescine [cytosol]
   Genes: JX_bin_39_GM000041

37. Sulfite transport via ABC system (periplasm) (SO3abcpp)
   ATP [cytosol] + H2O [cytosol] + Sulfite [periplasm] -> ADP [cytosol] + H+ [cytosol] + Phosphate [cytosol] + Sulfite [cytosol]
   Genes: JX_bin_39_GM000041

38. Thiocyanate transport via diffusion  periplasm to periplasm (TCYNTtpp)
   Thiocyanate [periplasm] <-> Thiocyanate [cytosol]
   Genes: none (spontaneous)

39. Zinc transport out via antiport (periplasm) (ZN2t4pp)
   H+ [periplasm] + Potassium [periplasm] + Zinc [cytosol] -> H+ [cytosol] + Potassium [cytosol] + Zinc [periplasm]
   Genes: JX_bin_39_GM000580

40. L-arginine transport via ABC system (periplasm) (ARGabcpp), EC 3.6.3.21
   L-Arginine [periplasm] + ATP [cytosol] + H2O [cytosol] -> ADP [cytosol] + L-Arginine [cytosol] + H+ [cytosol] + Phosphate [cytosol]
   Genes: JX_bin_39_GM000826

41. L-arginine transport out via proton antiport (cytoplasm to periplasm) (ARGt3pp)
   L-Arginine [cytosol] + H+ [periplasm] -> L-Arginine [periplasm] + H+ [cytosol]

42. Choline transport via ABC system (periplasm) (CHLabcpp)
   ATP [cytosol] + Choline [periplasm] + H2O [cytosol] -> ADP [cytosol] + Choline [cytosol] + H+ [cytosol] + Phosphate [cytosol]
   Genes: JX_bin_39_GM000041

43. Choline transport via proton antiport (periplasm) (CHLt3pp)
   Choline [cytosol] + H+ [periplasm] -> Choline [periplasm] + H+ [cytosol]

44. D-carnitine transport via ABC system (periplasm) (CRNDabcpp)
   ATP [cytosol] + D-Carnitine [periplasm] + H2O [cytosol] -> ADP [cytosol] + D-Carnitine [cytosol] + H+ [cytosol] + Phosphate [cytosol]
   Genes: JX_bin_39_GM000543

45. L-carnitine/D-carnitine antiporter (periplasm) (CRNt8pp)
   D-Carnitine [cytosol] + L-Carnitine [periplasm] -> D-Carnitine [periplasm] + L-Carnitine [cytosol]

46. Iron (II) transport via ABC system (GTP) (periplasm) (FE2Gabcpp)
   Fe2+ [periplasm] + GTP [cytosol] + H2O [cytosol] -> Fe2+ [cytosol] + GDP [cytosol] + H+ [cytosol] + Phosphate [cytosol]
   Genes: JX_bin_39_GM000390

47. Iron(II) transport out via antiport (periplasm) (FE2t4pp)
   Fe2+ [cytosol] + H+ [periplasm] + Potassium [periplasm] -> Fe2+ [periplasm] + H+ [cytosol] + Potassium [cytosol]
   Genes: JX_bin_39_GM000580

48. Glycine betaine transport via ABC system (periplasm) (GLYBabcpp)
   ATP [cytosol] + Glycine betaine [periplasm] + H2O [cytosol] -> ADP [cytosol] + Glycine betaine [cytosol] + H+ [cytosol] + Phosphate [cytosol]
   Genes: JX_bin_39_GM000041 or JX_bin_39_GM000543

49. Glycine betaine transport via proton antiport (periplasm) (GLYBt3pp)
   Glycine betaine [cytosol] + H+ [periplasm] -> Glycine betaine [periplasm] + H+ [cytosol]

Genes: JX_bin_39_GM000826, JX_bin_39_GM000163, JX_bin_39_GM000580, JX_bin_39_GM000041, JX_bin_39_GM000543, JX_bin_39_GM000471, JX_bin_39_GM000276, JX_bin_39_GM000390, JX_bin_39_GM000827, JX_bin_39_GM000825, JX_bin_39_GM000362, JX_bin_39_GM001005